Cofactor and Prosthetic Group Biosynthesis in an organism or community that the file does not name
Subsystem of SA_300T_an (abzuniga22/gem3), a genome-scale metabolic model of an organism or community that the file does not name. It holds 81 reactions and 80 genes.
The model file names no subsystems; reactions are grouped by the subsystem or pathway that their identifiers have in BiGG, VMH, KEGG or MetaCyc, so a group may be only a fragment of its pathway.

- NADP+ + 5-Amino-6-(5'-phosphoribitylamino)uracil => H+ + 5-Amino-6-(5'-phosphoribosylamino)uracil + NADPH in the cytosol. 5-amino-6-(5-phosphoribosylamino)uracil reductase (EC 1.1.1.193), encoded by USA300HOU_1760.
- L-Glutamine + chorismate => L-Glutamate + 4-amino-4-deoxychorismate in the cytosol. 4-amino-4-deoxychorismate synthase (EC 2.6.1.85), encoded by USA300HOU_0737 or USA300HOU_1303.
- 4-amino-4-deoxychorismate => H+ + Pyruvate + 4-Aminobenzoate in the cytosol. 4-aminobenzoate synthase (EC 4.1.3.38), encoded by USA300HOU_0738.
- 6-hydroxymethyl-dihydropterin pyrophosphate + 4-Aminobenzoate => Diphosphate + Dihydropteroate in the cytosol. dihydropteroate synthase (EC 2.5.1.15), encoded by USA300HOU_0508.
- L-Glutamate + ATP + Dihydropteroate => H+ + Phosphate + ADP + 7,8-Dihydrofolate in the cytosol. dihydrofolate synthase (EC 6.3.2.12, 6.3.2.17), encoded by USA300HOU_1654.
- NADP+ + 5,6,7,8-Tetrahydrofolate <=> H+ + NADPH + 7,8-Dihydrofolate in the cytosol. dihydrofolate reductase (EC 1.5.1.3), encoded by USA300HOU_1363.
- H+ + L-Glutamate + ATP + tRNA (Glu) => Diphosphate + AMP + L-Glutamyl-tRNA(Glu) in the cytosol. Glutamyl-tRNA synthetase (EC 6.1.1, 6.1.1.17, 6.1.1.24), encoded by USA300HOU_0521.
- H+ + NADPH + L-Glutamyl-tRNA(Glu) => NADP+ + tRNA (Glu) + L-Glutamate 1-semialdehyde in the cytosol. glutamyl-tRNA reductase (EC 1.2.1.70), encoded by USA300HOU_1664.
- 5-Amino-4-oxopentanoate <=> L-Glutamate 1-semialdehyde in the cytosol. glutamate-1-semialdehyde aminotransferase (EC 5.4.3.8), encoded by USA300HOU_1659 or USA300HOU_1859.
- L-Glutamate 1-semialdehyde => 5-Amino-4-oxopentanoate in the cytosol. glutamate-1-semialdehyde aminotransferase, encoded by USA300HOU_1659 or USA300HOU_1859.
- 2 5-Amino-4-oxopentanoate => H+ + 2 H2O + Porphobilinogen in the cytosol. porphobilinogen synthase (EC 4.2.1.24), encoded by USA300HOU_1660.
- H2O + 4 Porphobilinogen => 4 Ammonium + Hydroxymethylbilane in the cytosol. hydroxymethylbilane synthase (EC 2.5.1.61, 4.3.1.8), encoded by USA300HOU_1662.
- Hydroxymethylbilane => H2O + Uroporphyrinogen III in the cytosol. uroporphyrinogen-III synthase (EC 4.2.1.75), encoded by USA300HOU_1661.
- Uroporphyrinogen III + 2 S-Adenosyl-L-methionine => 2 H+ + dihydrosirohydrochlorin + 2 S-Adenosyl-L-homocysteine in the cytosol. uroporphyrinogen methyltransferase (EC 2.1.1.107), encoded by USA300HOU_2380.
- dihydrosirohydrochlorin + NAD+ => H+ + NADH + sirohydrochlorin in the cytosol. sirohydrochlorin dehydrogenase (NAD) (EC 1.3.1.76), encoded by USA300HOU_2380 or USA300HOU_2617.
- 2 H+ + Siroheme <=> Fe2+ + sirohydrochlorin in the cytosol. sirohydrochlorin ferrochelatase (EC 4.99.1.4), encoded by USA300HOU_2383.
- Protoporphyrin + Fe2+ => 2 H+ + Protoheme in the cytosol. Ferrochelatase (EC 4.99.1.1), encoded by USA300HOU_1824.
- H2O + Farnesyl diphosphate + Protoheme => Diphosphate + Heme O in the cytosol. Heme O synthase (EC 2.5.1.-), encoded by USA300HOU_1054.
- H2O + Heme O => 4 H+ + Heme A in the cytosol. Heme A synthase (EC 1.3), encoded by USA300HOU_1053.
- 4 H+ + Uroporphyrinogen III => 4 CO2 + Coproporphyrinogen III in the cytosol. uroporphyrinogen decarboxylase (uroporphyrinogen III) (EC 4.1.1.37), encoded by USA300HOU_1825.
- 2 H+ + O2 + Coproporphyrinogen III => 2 H2O + 2 CO2 + Protoporphyrinogen IX in the cytosol. coproporphyrinogen oxidase (O2 required) (EC 1.3.3.3), encoded by USA300HOU_1584.
- 3 O2 + 2 Protoporphyrinogen IX => 6 H2O + 2 Protoporphyrin in the cytosol. protoporphyrinogen oxidase (aerobic) (EC 1.3.3.4), encoded by USA300HOU_1823.
- H2O + 1,4-dihydroxy-2-napthoyl-CoA => H+ + 1,4-Dihydroxy-2-naphthoate + CoA in the cytosol. 1,4-dihydroxy-2-napthoyl-CoA thioesterase, encoded by USA300HOU_1284 or USA300HOU_2527.
- H2O + Nicotinamide => Ammonium + Nicotinate in the cytosol. nicotinamidase (EC 3.5.1.19), encoded by USA300HOU_1920.
- H2O + Reduced glutathione => L-Glutamate + Cys-Gly in the cytosol. glutathione hydralase (periplasmic) (EC 3.4.19, 3.4.19.13), encoded by USA300HOU_0216.
- H+ + ATP + Lipoate => Diphosphate + lipoyl-AMP in the cytosol. Lipoate-ATP adenylate transferase (EC 2.7.7.63, 6.3.1.20), encoded by USA300HOU_0348 or USA300HOU_1534 or SA451516_1026.
- CoA + apoprotein => acyl carrier protein + Adenosine 3',5'-bisphosphate in the cytosol. acyl-carrier protein synthase (EC 2.7.8.7), encoded by USA300HOU_2066.
- ATP + 4-Amino-5-hydroxymethyl-2-methylpyrimidine => ADP + 4-Amino-2-methyl-5-phosphomethylpyrimidine in the cytosol. hydroxymethylpyrimidine kinase (ATP) (EC 2.7.1.49), encoded by USA300HOU_0573.
- ATP + 4-Amino-2-methyl-5-phosphomethylpyrimidine => ADP + 2-Methyl-4-amino-5-hydroxymethylpyrimidine diphosphate in the cytosol. phosphomethylpyrimidine kinase (EC 2.7.4.7), encoded by USA300HOU_0573.
- H+ + 4-Methyl-5-(2-phosphoethyl)-thiazole + 2-Methyl-4-amino-5-hydroxymethylpyrimidine diphosphate => Diphosphate + Thiamin monophosphate in the cytosol. thiamine-phosphate diphosphorylase (EC 2.5.1.3), encoded by SA451516_2175.
- H+ + ATP + CoA + Pimelate => Diphosphate + AMP + Pimeloyl-CoA in the cytosol. 6-carboxyhexanoate-CoA ligase (EC 6.2.1.14), encoded by USA300HOU_2407.
- H+ + L-Alanine + Pimeloyl-CoA <=> CO2 + CoA + 8-Amino-7-oxononanoate in the cytosol. 8-amino-7-oxononanoate synthase (EC 2.3.1.47), encoded by USA300HOU_2408.
- S-Adenosyl-L-methionine + 8-Amino-7-oxononanoate <=> 7,8-Diaminononanoate + S-Adenosyl-4-methylthio-2-oxobutanoate in the cytosol. adenosylmethionine-8-amino-7-oxononanoate transaminase (EC 2.6.1.62), encoded by USA300HOU_2410.
- ATP + CO2 + 7,8-Diaminononanoate => 3 H+ + Phosphate + ADP + Dethiobiotin in the cytosol. dethiobiotin synthase (EC 6.3.3.3), encoded by USA300HOU_2411.
- S-Adenosyl-L-methionine + Dethiobiotin + Sulfur => H+ + L-Methionine + Biotin + 5'-Deoxyadenosine in the cytosol. Biotin synthase (EC 2.8.1.6), encoded by USA300HOU_2409.
- Dethiobiotin + 2 Sulfur <=> Hydrogen sulfide + Biotin in the cytosol. biotin synthase (EC 2.8.1.6), encoded by USA300HOU_2409.
- ATP + CO2 + 7,8-Diaminononanoate => 3 H+ + Phosphate + ADP + Dethiobiotin in the cytosol. dethiobiotin synthase, encoded by USA300HOU_2411.
- NADP+ + (R)-Pantoate <=> H+ + NADPH + 2-Dehydropantoate in the cytosol. 2-dehydropantoate 2-reductase (EC 1.1.1.169), encoded by USA300HOU_2051 or (USA300HOU_2594 or USA300HOU_2432).
- H2O + 3-Methyl-2-oxobutanoate + 5,10-Methylenetetrahydrofolate => 5,6,7,8-Tetrahydrofolate + 2-Dehydropantoate in the cytosol. 3-methyl-2-oxobutanoate hydroxymethyltransferase (EC 2.1.2.11), encoded by USA300HOU_2593.
- ATP + 4-Methyl-5-(2-hydroxyethyl)-thiazole => ADP + 4-Methyl-5-(2-phosphoethyl)-thiazole in the cytosol. hydroxyethylthiazole kinase (EC 2.7.1.50), encoded by SA451516_2176.
- H+ + L-Aspartate => CO2 + beta-Alanine in the cytosol. aspartate 1-decarboxylase (EC 4.1.1.11, 4.1.1.15), encoded by USA300HOU_2591.
- ATP + (R)-Pantoate + beta-Alanine => Diphosphate + AMP + (R)-Pantothenate in the cytosol. pantothenate synthase (EC 6.3.2.1), encoded by USA300HOU_2592.
- ATP + (R)-Pantothenate => ADP + D-4'-Phosphopantothenate in the cytosol. pantothenate kinase (EC 2.7.1.33), encoded by USA300HOU_2119.
- CTP + L-Cysteine + D-4'-Phosphopantothenate => Diphosphate + CMP + N-((R)-4-Phosphopantothenoyl)-L-cysteine in the cytosol. phosphopantothenate-cysteine ligase (EC 6.3.2.5), encoded by USA300HOU_1149.
- H+ + N-((R)-4-Phosphopantothenoyl)-L-cysteine => CO2 + Pantetheine 4'-phosphate in the cytosol. phosphopantothenoylcysteine decarboxylase (EC 4.1.1.36), encoded by USA300HOU_1149.
- H+ + ATP + Pantetheine 4'-phosphate => Diphosphate + Dephospho-CoA in the cytosol. pantetheine-phosphate adenylyltransferase (EC 2.7.7.3), encoded by USA300HOU_1062.
- ATP + Dephospho-CoA => ADP + CoA in the cytosol. dephospho-CoA kinase (EC 2.7.1.24), encoded by USA300HOU_1675.
- ATP + Pyridoxal => ADP + Pyridoxal 5'-phosphate in the cytosol. pyridoxal kinase (EC 2.7.1.35), encoded by USA300HOU_0573.
- Ammonium + ATP + Deamino-NAD+ => Diphosphate + NAD+ + AMP in the cytosol. NAD synthase (nh3) (EC 6.3.1.5, 6.3.5.1), encoded by USA300HOU_1914.
- ATP + NAD+ => NADP+ + ADP in the cytosol. NAD kinase (EC 2.7.1.23), encoded by USA300HOU_0964.
- ATP + GTP => AMP + Guanosine 3'-diphosphate 5'-triphosphate in the cytosol. GTP diphosphokinase (EC 2.7.6.5), encoded by (USA300HOU_0963 or USA300HOU_2496) or USA300HOU_1632.
- ATP + 6-hydroxymethyl dihydropterin => AMP + 6-hydroxymethyl-dihydropterin pyrophosphate in the cytosol. 6-hydroxymethyl-dihydropterin pyrophosphokinase (EC 2.7.6.3), encoded by SA451516_552.
- all-trans-Octaprenyl diphosphate + 4-Hydroxybenzoate => Diphosphate + 3-Octaprenyl-4-hydroxybenzoate in the cytosol. Hydroxybenzoate octaprenyltransferase (EC 2.5.1.39), no gene assigned.
- D-Ribulose 5-phosphate => H+ + Formate + 3,4-dihydroxy-2-butanone 4-phosphate in the cytosol. 3,4-Dihydroxy-2-butanone-4-phosphate synthase (EC 4.1.99.12), encoded by USA300HOU_1758.
- 4-(1-D-Ribitylamino)-5-aminouracil + 3,4-dihydroxy-2-butanone 4-phosphate => H+ + 2 H2O + Phosphate + 6,7-Dimethyl-8-(1-D-ribityl)lumazine in the cytosol. riboflavin synthase (EC 2.5.1.78, 2.5.1.9), encoded by USA300HOU_1757.
- 2 6,7-Dimethyl-8-(1-D-ribityl)lumazine => Riboflavin + 4-(1-D-Ribitylamino)-5-aminouracil in the cytosol. riboflavin synthase (EC 2.5.1.9), encoded by USA300HOU_1759.
- ATP + Riboflavin => ADP + FMN in the cytosol. riboflavin kinase (EC 2.7.1.26), encoded by USA300HOU_1204.
- ATP + FMN => Diphosphate + FAD in the cytosol. FMN adenylyltransferase (EC 2.7.7.2), encoded by USA300HOU_1204.
- H+ + NADH + FMN => NAD+ + Reduced FMN in the cytosol. FMN reductase (EC 1.5.1.-, 1.5.1.36, 1.5.1.39), encoded by USA300HOU_0360.
- H+ + NADPH + Riboflavin => NADP+ + Reduced riboflavin in the cytosol. flavin reductase (EC 1.5.1.30, 1.5.1.41), encoded by USA300HOU_2512.
- H+ + NADH + Riboflavin => NAD+ + Reduced riboflavin in the cytosol. flavin reductase (NAD) (EC 1.5.1.36, 1.5.1.41), encoded by USA300HOU_2512.
- Isopentenyl diphosphate <=> Dimethylallyl diphosphate in the cytosol. isopentenyl-diphosphate D-isomerase (EC 5.3.3.2), encoded by USA300HOU_2327.
- Isopentenyl diphosphate + Dimethylallyl diphosphate => Diphosphate + Geranyl diphosphate in the cytosol. dimethylallyltranstransferase (EC 2.5.1.1), encoded by USA300HOU_1523.
- Isopentenyl diphosphate + Geranyl diphosphate => Diphosphate + Farnesyl diphosphate in the cytosol. geranyltranstransferase (EC 2.5.1.10), encoded by USA300HOU_1523.
- 8 Isopentenyl diphosphate + Farnesyl diphosphate => 8 Diphosphate + Undecaprenyl diphosphate in the cytosol. Undecaprenyl diphosphate synthase (EC 2.5.1, 2.5.1.31, 2.5.1.), encoded by USA300HOU_1192.
- chorismate <=> Isochorismate in the cytosol. isochorismate synthase (EC 5.4.4.2), encoded by USA300HOU_0990.
- H2O + Isochorismate => Pyruvate + 2,3-Dihydro-2,3-dihydroxybenzoate in the cytosol. isochorismatase (EC 3.3.2.1), encoded by USA300HOU_2645.
- Isochorismate + Succinate semialdehyde-thiamin diphosphate anion => 2-Succinyl-6-hydroxy-2,4-cyclohexadiene-1-carboxylate + Thiamine diphosphate + Pyruvate in the cytosol. 2-succinyl-6-hydroxy-2,4-cyclohexadiene 1-carboxylate synthase, encoded by USA300HOU_0991.
- 2-Succinyl-6-hydroxy-2,4-cyclohexadiene-1-carboxylate => H2O + o-Succinylbenzoate in the cytosol. O-succinylbenzoate-CoA synthase (EC 4.2.1.113), encoded by USA300HOU_1783.
- H+ + o-Succinylbenzoate + ATP + CoA => Diphosphate + AMP + O-Succinylbenzoyl-CoA in the cytosol. o-succinylbenzoate-CoA ligase (EC 6.2.1.26), encoded by USA300HOU_1784.
- O-Succinylbenzoyl-CoA => 1,4-Dihydroxy-2-naphthoate + CoA in the cytosol. naphthoate synthase (EC 4.1.3.36), encoded by USA300HOU_0993.
- H2O + O-Phospho-4-hydroxy-L-threonine => H+ + Phosphate + 4-Hydroxy-L-threonine in the cytosol. 4-Hydroxy-L-threonine synthase (EC 4.2.3, 4.2.3.1), encoded by USA300HOU_1274.
- H2O + GTP => H+ + Formate + 2-Amino-4-hydroxy-6-(erythro-1,2,3-trihydroxypropyl)dihydropteridine triphosphate in the cytosol. GTP cyclohydrolase I (EC 3.5.4.16), encoded by USA300HOU_0560.
- H2O + 2-Amino-4-hydroxy-6-(erythro-1,2,3-trihydroxypropyl)dihydropteridine triphosphate => H+ + Diphosphate + Dihydroneopterin monophosphate in the cytosol. Dihydroneopterin triphosphate pyrophosphatase (EC 3.6.1.67), encoded by USA300HOU_1420.
- H2O + Dihydroneopterin monophosphate => Phosphate + Dihydroneopterin in the cytosol. Dihydroneopterin monophosphate dephosphorylase (EC 3.6.1, 3.6.1.-), encoded by USA300HOU_1420.
- H2O + NAD+ + D-Erythrose 4-phosphate <=> 2 H+ + NADH + 4-Phospho-D-erythronate in the cytosol. Erythrose 4-phosphate dehydrogenase (EC 1.2.1.72), encoded by USA300HOU_0802.
- H+ + NADPH + O2 + 2-Octaprenylphenol => H2O + NADP+ + 2-Octaprenyl-6-hydroxyphenol in the cytosol. 2-Octaprenylphenol hydroxylase (NADPH), no gene assigned.
- CTP + 2-C-methyl-D-erythritol 4-phosphate => Diphosphate + 4-(cytidine 5'-diphospho)-2-C-methyl-D-erythritol in the cytosol. 2-C-methyl-D-erythritol 4-phosphate cytidylyltransferase (EC 2.7.7.60), encoded by USA300HOU_0262 or USA300HOU_0266.
- ATP + 4-(cytidine 5'-diphospho)-2-C-methyl-D-erythritol => ADP + 2-phospho-4-(cytidine 5'-diphospho)-2-C-methyl-D-erythritol in the cytosol. 4-(cytidine 5'-diphospho)-2-C-methyl-D-erythritol kinase (EC 2.7.1.148), encoded by SA451516_530.
- ATP + L-Cysteine + L-Tyrosine + 1-deoxy-D-xylulose 5-phosphate => H2O + Diphosphate + CO2 + L-Alanine + AMP + 4-Methyl-5-(2-phosphoethyl)-thiazole + 4-Hydroxy-benzyl alcohol in the cytosol. thiazole phosphate synthesis, encoded by USA300HOU_1622 or USA300HOU_1703.
- 4 H2O + 4 L-Glutamine + 4 ATP + Adenosyl cobyrinate diamide => 4 H+ + 4 L-Glutamate + 4 Phosphate + 4 ADP + adenosyl-cobyric acid in the cytosol. adenosylcobyric acid synthase (glutamine-hydrolysing) (EC 6.3.5.10), encoded by USA300HOU_1889.

Genes: USA300HOU_1760, USA300HOU_1783, USA300HOU_2380, USA300HOU_0737, USA300HOU_1303, SA451516_2175, USA300HOU_0993, USA300HOU_1284, USA300HOU_2527, USA300HOU_1654, USA300HOU_1054, USA300HOU_1920, USA300HOU_0216, USA300HOU_2411, USA300HOU_1662, USA300HOU_0348, USA300HOU_1534, SA451516_1026, USA300HOU_1523, USA300HOU_1823, USA300HOU_2066, USA300HOU_0573, USA300HOU_2383, USA300HOU_1149, USA300HOU_1664, USA300HOU_1660, USA300HOU_1784, USA300HOU_2407, USA300HOU_0521, USA300HOU_2051, USA300HOU_2594, USA300HOU_2432, SA451516_530, USA300HOU_2593, SA451516_2176, USA300HOU_2617, USA300HOU_1659, USA300HOU_1859, USA300HOU_1759, USA300HOU_2591, USA300HOU_1757, USA300HOU_0508, USA300HOU_2410, USA300HOU_1204, USA300HOU_1914, USA300HOU_0964, USA300HOU_0963, USA300HOU_2496, USA300HOU_1632, USA300HOU_1824, USA300HOU_1825, SA451516_552, USA300HOU_1758, USA300HOU_2327, USA300HOU_1363, USA300HOU_1661, USA300HOU_1675, USA300HOU_0738, USA300HOU_0990, USA300HOU_1274, USA300HOU_2119, USA300HOU_0560, USA300HOU_0802, USA300HOU_2592, USA300HOU_0360, USA300HOU_2645, USA300HOU_1584, USA300HOU_2409, USA300HOU_0262, USA300HOU_0266, USA300HOU_1622, USA300HOU_1703, USA300HOU_1192, USA300HOU_1889, USA300HOU_2408, USA300HOU_1420, USA300HOU_2512, USA300HOU_1053, USA300HOU_1062, USA300HOU_0991